BiGGr 562_29032: Inorganic Ion Transport and Metabolism
Organism: Escherichia coli (genome 562.29032)
68 reactions and 69 genes.
The model file names no subsystems; reactions are grouped by the subsystem or pathway that their identifiers have in BiGG, VMH, KEGG or MetaCyc, so a group may be only a fragment of its pathway.

reaction | equation | compartment | EC | gene rule | PMID
sulfate transport via ABC system (periplasm) | ATP(4-) [cytosol] + H2O [cytosol] + sulfate [periplasm] => ADP(3-) [cytosol] + hydron [cytosol] + phosphate [cytosol] + sulfate [cytosol] | several | 3.6.3.25 | (KEJEIIOB_02958 and KEJEIIOB_02957 and KEJEIIOB_02959 and KEJEIIOB_02956) or (KEJEIIOB_00176 and KEJEIIOB_00175 and KEJEIIOB_00177) or (KEJEIIOB_02959 and KEJEIIOB_02958 and KEJEIIOB_02957 and KEJEIIOB_01449) | -
nitrite transport in via proton symport, reversible (periplasm) | hydron [periplasm] + nitrite [periplasm] <=> hydron [cytosol] + nitrite [cytosol] | several | - | KEJEIIOB_04190 or KEJEIIOB_02031 | -
chloride transport out via proton antiport (2:1) (periplasm) | 2 chloride [periplasm] + hydron [cytosol] => 2 chloride [cytosol] + hydron [periplasm] | several | - | KEJEIIOB_00832 | -
potassium transport in via proton symport (periplasm) | hydron [periplasm] + potassium(1+) [periplasm] => hydron [cytosol] + potassium(1+) [cytosol] | several | - | (KEJEIIOB_01522 and KEJEIIOB_04122 and KEJEIIOB_02097) or KEJEIIOB_04165 or (KEJEIIOB_04122 and KEJEIIOB_04037 and KEJEIIOB_02097) or KEJEIIOB_01621 | -
selenate glutathione reductase | 4 glutathionate(1-) + 2 hydron + selenite(2-) => selenodiglutathione(2-) + glutathione disulfide(2-) + 3 H2O | cytosol | - | - | -
selenate glutathione reductase II | selenodiglutathione(2-) + hydron + NADPH(4-) => glutathioselenol(1-) + glutathionate(1-) + NADP(3-) | cytosol | - | - | -
selenate glutathione reductase III | glutathioselenol(1-) + NADPH(4-) => glutathionate(1-) + NADP(3-) + selanide | cytosol | - | - | -
arsenate reductase | arsenate(3-) + 2 glutathionate(1-) => arsenite(3-) + glutathione disulfide(2-) + H2O | cytosol | 1.20.4.1 | KEJEIIOB_02894 | -
magnesium (Mg+2) transport in/out via proton antiport (periplasm) | 2 hydron [cytosol] + magnesium(2+) [periplasm] <=> 2 hydron [periplasm] + magnesium(2+) [cytosol] | several | - | - | -
aerobactin secretion (to periplasm) | aerobactinate(3-) [cytosol] + hydron [periplasm] => aerobactinate(3-) [periplasm] + hydron [cytosol] | several | - | - | -
enterochelin transport (secretion periplasm) | enterobactin [periplasm] + hydron [periplasm] => enterobactin [extracellular space] + hydron [cytosol] | several | - | KEJEIIOB_02347 | -
ferroxidase | 4 iron(2+) + 4 hydron + dioxygen => 4 iron(3+) + 2 H2O | periplasm | 1.16.3.1 | KEJEIIOB_00864 or KEJEIIOB_02063 | -
iron (III) transport via ABC system (periplasm to cytoplasm) | ATP(4-) [cytosol] + iron(3+) [periplasm] + H2O [cytosol] => ADP(3-) [cytosol] + iron(3+) [cytosol] + hydron [cytosol] + phosphate [cytosol] | several | 3.6.3.30 | - | -
cadmium (Cd+2) transport out via proton antiport (periplasm) | cadmium(2+) [cytosol] + hydron [periplasm] => cadmium(2+) [periplasm] + hydron [cytosol] | several | - | KEJEIIOB_01451 or KEJEIIOB_00188 | -
cadmium (+2) transport in via permease (no H+) | cadmium(2+) [periplasm] => cadmium(2+) [cytosol] | several | - | KEJEIIOB_02343 | -
Cadmium (Cd+2) ABC transporter (periplasm) | ATP(4-) [cytosol] + cadmium(2+) [cytosol] + H2O [cytosol] => ADP(3-) [cytosol] + cadmium(2+) [periplasm] + hydron [cytosol] + phosphate [cytosol] | several | 3.6.3.3, 3.6.3.46 | KEJEIIOB_01930 | -
iron (II) transport in via proton symport (periplasm) | iron(2+) [periplasm] + hydron [periplasm] => iron(2+) [cytosol] + hydron [cytosol] | several | - | KEJEIIOB_02985 | -
iron (Fe+2) transport out via proton antiport (periplasm) | iron(2+) [cytosol] + hydron [periplasm] => iron(2+) [periplasm] + hydron [cytosol] | several | - | KEJEIIOB_01451 | -
iron (II) transport via ABC system (periplasm) | ATP(4-) [cytosol] + iron(2+) [periplasm] + H2O [cytosol] => ADP(3-) [cytosol] + iron(2+) [cytosol] + hydron [cytosol] + phosphate [cytosol] | several | - | KEJEIIOB_01990 | -
iron (+2) transport in via permease (no H+) | iron(2+) [periplasm] => iron(2+) [cytosol] | several | - | KEJEIIOB_02343 | -
sodium proton antiporter (H:NA is 1.5) (periplasm) | 3 hydron [periplasm] + 2 sodium(1+) [cytosol] => 3 hydron [cytosol] + 2 sodium(1+) [periplasm] | several | - | KEJEIIOB_04233 | -
calcium / sodium antiporter (1:1) | calcium(2+) [cytosol] + sodium(1+) [periplasm] <=> calcium(2+) [periplasm] + sodium(1+) [cytosol] | several | - | KEJEIIOB_02185 | -
sodium proton antiporter (H:NA is 2) (periplasm) | 2 hydron [periplasm] + sodium(1+) [cytosol] => 2 hydron [cytosol] + sodium(1+) [periplasm] | several | - | KEJEIIOB_00964 | -
sodium transport out via proton antiport (cytoplasm to periplasm) | hydron [periplasm] + sodium(1+) [cytosol] => hydron [cytosol] + sodium(1+) [periplasm] | several | - | KEJEIIOB_00096 or KEJEIIOB_04198 | -
zinc (Zn+2) transport out via proton antiport (periplasm) | hydron [periplasm] + zinc(2+) [cytosol] => hydron [cytosol] + zinc(2+) [periplasm] | several | - | KEJEIIOB_01451 or KEJEIIOB_00188 | -
zinc (Zn+2) transport via ABC system (periplasm) | ATP(4-) [cytosol] + H2O [cytosol] + zinc(2+) [periplasm] => ADP(3-) [cytosol] + hydron [cytosol] + phosphate [cytosol] + zinc(2+) [cytosol] | several | 3.6.3.5 | KEJEIIOB_03575 and KEJEIIOB_03576 and KEJEIIOB_03577 | -
Zinc (Zn+2) ABC transporter, efflux (periplasm) | ATP(4-) [cytosol] + H2O [cytosol] + zinc(2+) [cytosol] => ADP(3-) [cytosol] + hydron [cytosol] + phosphate [cytosol] + zinc(2+) [periplasm] | several | 3.6.3.5 | KEJEIIOB_01930 | -
zinc transport in via permease (no H+) | zinc(2+) [periplasm] => zinc(2+) [cytosol] | several | - | KEJEIIOB_02343 | -
potassium transport out via proton antiport (periplasm) | hydron [periplasm] + potassium(1+) [cytosol] => hydron [cytosol] + potassium(1+) [periplasm] | several | - | KEJEIIOB_02048 or KEJEIIOB_00935 or KEJEIIOB_04198 or KEJEIIOB_00096 | -
Potassium ABC transporter (periplasm) | ATP(4-) [cytosol] + H2O [cytosol] + potassium(1+) [periplasm] => ADP(3-) [cytosol] + hydron [cytosol] + potassium(1+) [cytosol] + phosphate [cytosol] | several | 3.6.3.10, 3.6.3.12 | KEJEIIOB_00243 and KEJEIIOB_00244 and KEJEIIOB_00245 | -
mercury (Hg+2) transport out via proton antiport (periplasm) | hydron [periplasm] + mercury(2+) [cytosol] => hydron [cytosol] + mercury(2+) [periplasm] | several | - | KEJEIIOB_01451 | -
sulfate transport in via proton symport (periplasm to cytoplasm) | hydron [periplasm] + sulfate [periplasm] => hydron [cytosol] + sulfate [cytosol] | several | - | KEJEIIOB_02967 | -
Cuprous Oxidase (Cu+1) | 4 copper(1+) + 4 hydron + dioxygen => 4 copper(2+) + 2 H2O | periplasm | 1.16.3 | KEJEIIOB_00864 | -
copper transport in via permease (no H+) | copper(2+) [periplasm] => copper(2+) [cytosol] | several | - | KEJEIIOB_02343 | -
Copper (Cu+2) ABC transporter (periplasm) | ATP(4-) [cytosol] + copper(2+) [cytosol] + H2O [cytosol] => ADP(3-) [cytosol] + copper(2+) [periplasm] + hydron [cytosol] + phosphate [cytosol] | several | 3.6.3, 3.6.3.4 | KEJEIIOB_01930 | -
cobalt (Co+2) transport out via proton antiport (periplasm) | cobalt(2+) [cytosol] + hydron [periplasm] => cobalt(2+) [periplasm] + hydron [cytosol] | several | - | KEJEIIOB_00188 or KEJEIIOB_01451 | -
cobalt transport in via permease (no H+) | cobalt(2+) [periplasm] => cobalt(2+) [cytosol] | several | - | KEJEIIOB_02343 or KEJEIIOB_01554 | -
Cobalt (Co+2) ABC transporter (periplasm) | ATP(4-) [cytosol] + cobalt(2+) [cytosol] + H2O [cytosol] => ADP(3-) [cytosol] + cobalt(2+) [periplasm] + hydron [cytosol] + phosphate [cytosol] | several | - | KEJEIIOB_01930 | -
calcium (Ca+2) transport out via proton antiport (periplasm) | calcium(2+) [cytosol] + hydron [periplasm] => calcium(2+) [periplasm] + hydron [cytosol] | several | - | KEJEIIOB_04198 | -
nickle (Ni+2) transport out via proton antiport (periplasm) | hydron [periplasm] + nickel(2+) [cytosol] => hydron [cytosol] + nickel(2+) [periplasm] | several | - | KEJEIIOB_01451 or KEJEIIOB_00188 | -
nickel transport via ABC system (uptake, periplasm) | ATP(4-) [cytosol] + H2O [cytosol] + nickel(2+) [periplasm] => ADP(3-) [cytosol] + hydron [cytosol] + nickel(2+) [cytosol] + phosphate [cytosol] | several | 3.6.3.24 | (KEJEIIOB_01919 and KEJEIIOB_01923 and KEJEIIOB_01920 and KEJEIIOB_01922 and KEJEIIOB_01921) or KEJEIIOB_01115 | -
Nickle (Ni+2) ABC transporter (periplasm) | ATP(4-) [cytosol] + H2O [cytosol] + nickel(2+) [cytosol] => ADP(3-) [cytosol] + hydron [cytosol] + nickel(2+) [periplasm] + phosphate [cytosol] | several | 3.6.3.24 | KEJEIIOB_01930 | -
nickel (+2) transport in via permease (no H+) | nickel(2+) [periplasm] => nickel(2+) [cytosol] | several | - | KEJEIIOB_01554 | -
manganese (Mn+2) transport out via proton antiport (periplasm) | hydron [periplasm] + manganese(2+) [cytosol] => hydron [cytosol] + manganese(2+) [periplasm] | several | - | KEJEIIOB_01451 or KEJEIIOB_00188 | -
manganese transport in via permease (no H+) | manganese(2+) [periplasm] => manganese(2+) [cytosol] | several | - | KEJEIIOB_02343 | -
phosphate reversible transport via symport (periplasm) | hydron [periplasm] + phosphate [periplasm] => hydron [cytosol] + phosphate [cytosol] | several | - | KEJEIIOB_01905 or KEJEIIOB_02392 | -
nitrate transport in via nitrite antiport (periplasm) | nitrite [cytosol] + nitrate [periplasm] => nitrite [periplasm] + nitrate [cytosol] | several | - | KEJEIIOB_04190 or KEJEIIOB_03935 | -
Enterochelin Esterase | enterobactin + 3 H2O => 3 N-(2,3-dihydroxybenzoyl)-L-serinate + 3 hydron | cytosol | 3.1.1 | KEJEIIOB_00353 | -
Copper (Cu +1) ABC transporter (periplasm) | ATP(4-) [cytosol] + copper(1+) [cytosol] + H2O [cytosol] => ADP(3-) [cytosol] + copper(1+) [periplasm] + hydron [cytosol] + phosphate [cytosol] | several | 3.6.3.54 | KEJEIIOB_00465 | -
Mercury (Hg+2) ABC transporter (periplasm) | ATP(4-) [cytosol] + H2O [cytosol] + mercury(2+) [cytosol] => ADP(3-) [cytosol] + hydron [cytosol] + mercury(2+) [periplasm] + phosphate [cytosol] | several | - | KEJEIIOB_01930 | -
silver transport out via proton antiport | silver(1+) [cytosol] + hydron [extracellular space] => silver(1+) [extracellular space] + hydron [cytosol] | several | - | KEJEIIOB_00370 and KEJEIIOB_00368 and KEJEIIOB_00369 and KEJEIIOB_00367 | -
ammonia reversible transport (periplasm) | ammonium [periplasm] <=> ammonium [cytosol] | several | - | KEJEIIOB_00499 | -
phosphate transport via ABC system (uptake, periplasm) | ATP(4-) [cytosol] + H2O [cytosol] + phosphate [periplasm] => ADP(3-) [cytosol] + hydron [cytosol] + 2 phosphate [cytosol] | several | 3.6.3.27 | KEJEIIOB_01643 and KEJEIIOB_01641 and KEJEIIOB_01640 and KEJEIIOB_01642 | -
tungstate transport via ABC system (periplasm) | ATP(4-) [cytosol] + H2O [cytosol] + tungstate [periplasm] => ADP(3-) [cytosol] + hydron [cytosol] + phosphate [cytosol] + tungstate [cytosol] | several | 3.6.3.55 | KEJEIIOB_00176 and KEJEIIOB_00175 and KEJEIIOB_00177 | -
molybdate transport via ABC system (periplasm) | ATP(4-) [cytosol] + H2O [cytosol] + molybdate [periplasm] => ADP(3-) [cytosol] + hydron [cytosol] + molybdate [cytosol] + phosphate [cytosol] | several | 3.6.3.29 | (KEJEIIOB_00176 and KEJEIIOB_00175 and KEJEIIOB_00177) or (KEJEIIOB_02959 and KEJEIIOB_02958 and KEJEIIOB_02957 and KEJEIIOB_01449) or (KEJEIIOB_02956 and KEJEIIOB_02959 and KEJEIIOB_02958 and KEJEIIOB_02957) | -
Magnesium (Mg+2) ABC transporter (ubtake, periplasm) | ATP(4-) [cytosol] + H2O [cytosol] + magnesium(2+) [periplasm] => ADP(3-) [cytosol] + hydron [cytosol] + magnesium(2+) [cytosol] + phosphate [cytosol] | several | 3.6.3.2 | KEJEIIOB_01115 | -
magnesium (+2) transport in via diffusion | magnesium(2+) [periplasm] => magnesium(2+) [cytosol] | several | - | KEJEIIOB_01554 | -
selenatenate transport via ABC system (periplasm) | ATP(4-) [cytosol] + H2O [cytosol] + selenate [periplasm] => ADP(3-) [cytosol] + hydron [cytosol] + phosphate [cytosol] + selenate [cytosol] | several | - | (KEJEIIOB_02958 and KEJEIIOB_02959 and KEJEIIOB_02956 and KEJEIIOB_02957) or (KEJEIIOB_02958 and KEJEIIOB_02959 and KEJEIIOB_01449 and KEJEIIOB_02957) | -
selenate reductase | menaquinol-8 + selenate => H2O + menaquinone-8 + selenite(2-) | cytosol | - | KEJEIIOB_03849 and KEJEIIOB_03848 and KEJEIIOB_03850 and KEJEIIOB_03851 | -
chloride ion transport in via diffusion (periplasm) | chloride [periplasm] => chloride [cytosol] | several | - | KEJEIIOB_03846 | -
phosphate export via facillated diffusion (periplasm) | phosphate [cytosol] => phosphate [periplasm] | several | - | KEJEIIOB_01347 | -
aminoalkylphosphonate N-acetyltransferase | acetyl-CoA(4-) + (aminomethyl)phosphonate(1-) => (acetamidomethyl)phosphonate(1-) + coenzyme A(4-) | cytosol | - | KEJEIIOB_01267 | -
selenite ABC transporter (periplasm) | ATP(4-) [cytosol] + H2O [cytosol] + selenite(2-) [periplasm] => ADP(3-) [cytosol] + hydron [cytosol] + phosphate [cytosol] + selenite(2-) [cytosol] | several | - | (KEJEIIOB_02958 and KEJEIIOB_02959 and KEJEIIOB_02956 and KEJEIIOB_02957) or (KEJEIIOB_02958 and KEJEIIOB_02959 and KEJEIIOB_01449 and KEJEIIOB_02957) | -
o2 transport via diffusion (periplasm) | dioxygen [periplasm] <=> dioxygen [cytosol] | several | - | none (spontaneous) | -
Hydrogen sulfide oxidation | hydrogen sulfide + 2 dioxygen => 2 hydron + sulfate | cytosol | - | - | -
NO transport (diffusion) | nitric oxide [periplasm] <=> nitric oxide [cytosol] | several | - | none (spontaneous) | -
nitrious oxide transport (diffusion) | dinitrogen oxide [periplasm] <=> dinitrogen oxide [cytosol] | several | - | none (spontaneous) | -
SO2 transport via diffusion (periplasm) | sulfur dioxide [periplasm] <=> sulfur dioxide [cytosol] | several | - | none (spontaneous) | -